AGORA2 Leuconostoc gelidum subsp gasicomitatum C122c: Vitamin B6 metabolism
Organism: Leuconostoc gelidum subsp gasicomitatum C122c
4 reactions and 3 genes.
Reactions are grouped by the subsystem they have in other AGORA2 strains.

1. Erythrose 4-phosphate dehydrogenase (E4PD), EC 1.2.1.72
   D-Erythrose 4-phosphate + H2O + NAD+ <=> 4-Phospho-D-erythronate + 2 H+ + NADH  (cytoplasm)
   Genes: C122C_RS04670

2. Pyridoxine biosynthesis glutamine amidotransferase (PLPS), EC 2.4.2.-
   Glyceraldehyde 3-phosphate + L-glutamine + D-ribulose 5-phosphate(2-) => L-glutamate + 3 H2O + H+ + phosphate + Pyridoxal 5-phosphate  (cytoplasm)

3. O-Phospho-4-hydroxy-L-threonine:2-oxoglutarate aminotransferase (OHPBAT), EC 2.6.1.52
   L-glutamate + 2-Oxo-3-hydroxy-4-phosphobutanoate <=> 2-Oxoglutarate + O-Phospho-4-hydroxy-L-threonine  (cytoplasm)
   Genes: C122C_RS00400

4. 4-Hydroxy-L-threonine synthase (4HTHRS), EC 4.2.3.1
   H2O + O-Phospho-4-hydroxy-L-threonine => 4-Hydroxy-L-threonine + phosphate  (cytoplasm)
   Genes: C122C_RS02535